Transport, Inner Membrane in an organism or community that the file does not name
Subsystem of Dyella79_base (Unsaif/metabolic_modelling_advancements), a genome-scale metabolic model of an organism or community that the file does not name. It holds 130 reactions and 51 genes.
The model file names no subsystems; reactions are grouped by the subsystem or pathway that their identifiers have in BiGG, VMH, KEGG or MetaCyc, so a group may be only a fragment of its pathway.

reaction | equation | compartment | EC | gene rule | PMID
2AGPE120tipp: 2-Acyl-sn-glycero-3-phosphoethanolamine (n-C12:0) transporter via facilitated diffusion (periplasm) | 2-Acyl-sn-glycero-3-phosphoethanolamine (n-C12:0) [periplasm] → 2-Acyl-sn-glycero-3-phosphoethanolamine (n-C12:0) [cytosol] | several | - | - | -
2AGPE140tipp: 2-Acyl-sn-glycero-3-phosphoethanolamine (n-C14:0) transporter via facilitated diffusion (periplasm) | 2-Acyl-sn-glycero-3-phosphoethanolamine (n-C14:0) [periplasm] → 2-Acyl-sn-glycero-3-phosphoethanolamine (n-C14:0) [cytosol] | several | - | - | -
2AGPE141tipp: 2-Acyl-sn-glycero-3-phosphoethanolamine (n-C14:1) transporter via facilitated diffusion (periplasm) | 2-Acyl-sn-glycero-3-phosphoethanolamine (n-C14:1) [periplasm] → 2-Acyl-sn-glycero-3-phosphoethanolamine (n-C14:1) [cytosol] | several | - | - | -
2AGPE160tipp: 2-Acyl-sn-glycero-3-phosphoethanolamine (n-C16:0) transporter via facilitated diffusion (periplasm) | 2-Acyl-sn-glycero-3-phosphoethanolamine (n-C16:0) [periplasm] → 2-Acyl-sn-glycero-3-phosphoethanolamine (n-C16:0) [cytosol] | several | - | - | -
2AGPE161tipp: 2-Acyl-sn-glycero-3-phosphoethanolamine (n-C16:1) transporter via facilitated diffusion (periplasm) | 2-Acyl-sn-glycero-3-phosphoethanolamine (n-C16:1) [periplasm] → 2-Acyl-sn-glycero-3-phosphoethanolamine (n-C16:1) [cytosol] | several | - | - | -
2AGPE180tipp: 2-Acyl-sn-glycero-3-phosphoethanolamine (n-C18:0) transporter via facilitated diffusion (periplasm) | 2-Acyl-sn-glycero-3-phosphoethanolamine (n-C18:0) [periplasm] → 2-Acyl-sn-glycero-3-phosphoethanolamine (n-C18:0) [cytosol] | several | - | - | -
2AGPE181tipp: 2-Acyl-sn-glycero-3-phosphoethanolamine (n-C18:1) transporter via facilitated diffusion (periplasm) | 2-Acyl-sn-glycero-3-phosphoethanolamine (n-C18:1) [periplasm] → 2-Acyl-sn-glycero-3-phosphoethanolamine (n-C18:1) [cytosol] | several | - | - | -
2AGPG120tipp: 2-Acyl-sn-glycero-3-phosphoglycerol (n-C12:0) transporter via facilitated diffusion (periplasm) | 2-Acyl-sn-glycero-3-phosphoglycerol (n-C12:0) [periplasm] → 2-Acyl-sn-glycero-3-phosphoglycerol (n-C12:0) [cytosol] | several | - | - | -
2AGPG140tipp: 2-Acyl-sn-glycero-3-phosphoglycerol (n-C14:0) transporter via facilitated diffusion (periplasm) | 2-Acyl-sn-glycero-3-phosphoglycerol (n-C14:0) [periplasm] → 2-Acyl-sn-glycero-3-phosphoglycerol (n-C14:0) [cytosol] | several | - | - | -
2AGPG141tipp: 2-Acyl-sn-glycero-3-phosphoglycerol (n-C14:1) transporter via facilitated diffusion (periplasm) | 2-Acyl-sn-glycero-3-phosphoglycerol (n-C14:1) [periplasm] → 2-Acyl-sn-glycero-3-phosphoglycerol (n-C14:1) [cytosol] | several | - | - | -
2AGPG160tipp: 2-Acyl-sn-glycero-3-phosphoglycerol (n-C16:0) transporter via facilitated diffusion (periplasm) | 2-Acyl-sn-glycero-3-phosphoglycerol (n-C16:0) [periplasm] → 2-Acyl-sn-glycero-3-phosphoglycerol (n-C16:0) [cytosol] | several | - | - | -
2AGPG161tipp: 2-Acyl-sn-glycero-3-phosphoglycerol (n-C16:1) transporter via facilitated diffusion (periplasm) | 2-Acyl-sn-glycero-3-phosphoglycerol (n-C16:1) [periplasm] → 2-Acyl-sn-glycero-3-phosphoglycerol (n-C16:1) [cytosol] | several | - | - | -
2AGPG180tipp: 2-Acyl-sn-glycero-3-phosphoglycerol (n-C18:0) transporter via facilitated diffusion (periplasm) | 2-Acyl-sn-glycero-3-phosphoglycerol (n-C18:0) [periplasm] → 2-Acyl-sn-glycero-3-phosphoglycerol (n-C18:0) [cytosol] | several | - | - | -
2AGPG181tipp: 2-Acyl-sn-glycero-3-phosphoglycerol (n-C18:1) transporter via facilitated diffusion (periplasm) | 2-Acyl-sn-glycero-3-phosphoglycerol (n-C18:1) [periplasm] → 2-Acyl-sn-glycero-3-phosphoglycerol (n-C18:1) [cytosol] | several | - | - | -
2DHGLCNkt_tpp: 2DHGLCNkt tpp | H+ [periplasm] + 2-Dehydro-D-gluconate [periplasm] → H+ [cytosol] + 2-Dehydro-D-gluconate [cytosol] | several | - | - | -
4HBALDt2pp: 4-hydroxybenzoaldehyde transport in via proton symport  (periplasm) | H+ [periplasm] + 4-Hydroxybenzaldehyde [periplasm] → H+ [cytosol] + 4-Hydroxybenzaldehyde [cytosol] | several | - | - | -
4HOXPACt2pp: 4 hydroxyphenylacetate transport in via proton symport periplasm | H+ [periplasm] + 4-Hydroxyphenylacetate [periplasm] → H+ [cytosol] + 4-Hydroxyphenylacetate [cytosol] | several | - | WP_026634765.1 or WP_035322415.1 | -
ACt2rpp: Acetate reversible transport via proton symport (periplasm) | Acetate [periplasm] + H+ [periplasm] ⇌ Acetate [cytosol] + H+ [cytosol] | several | - | WP_026633057.1 | -
ADNt2pp: Adenosine transport in via proton symport (periplasm) | Adenosine [periplasm] + H+ [periplasm] ⇌ Adenosine [cytosol] + H+ [cytosol] | several | - | WP_026633750.1 | -
AKGt2rpp: 2-oxoglutarate reversible transport via symport (periplasm) | 2-Oxoglutarate [periplasm] + H+ [periplasm] ⇌ 2-Oxoglutarate [cytosol] + H+ [cytosol] | several | - | WP_026633055.1 or WP_026634672.1 | -
ALAt2pp: L-alanine transport in via proton symport (periplasm) | L-Alanine [periplasm] + H+ [periplasm] → L-Alanine [cytosol] + H+ [cytosol] | several | - | WP_026635174.1 | -
ASO3t4pp: Arsenite transporter via sodium antiport (periplasm) | Arsenite [cytosol] + Sodium [periplasm] → Sodium [cytosol] + Arsenite [periplasm] | several | - | - | -
ASO4rt2rpp: Arsenate reversible transport via symport (periplasm) | H+ [periplasm] + Arsenate [periplasm] ⇌ Arsenate [cytosol] + H+ [cytosol] | several | - | WP_026636797.1 | -
ASPt2_2pp: Aspartate transport via proton symport (2 H) (periplasm) | L-Aspartate [periplasm] + 2 H+ [periplasm] → L-Aspartate [cytosol] + 2 H+ [cytosol] | several | - | WP_026633057.1 | -
ASPt2pp: L-aspartate transport in via proton symport (periplasm) | L-Aspartate [periplasm] + H+ [periplasm] → L-Aspartate [cytosol] + H+ [cytosol] | several | - | WP_026633063.1 or WP_026636203.1 | -
BALAt2pp: Beta-alanine transport in via proton symport (periplasm) | Beta-Alanine [periplasm] + H+ [periplasm] → Beta-Alanine [cytosol] + H+ [cytosol] | several | - | WP_026635174.1 | -
BUTt2rpp: Butyrate transport via proton symport, reversible (periplasm) | Butyrate (n-C4:0) [periplasm] + H+ [periplasm] ⇌ Butyrate (n-C4:0) [cytosol] + H+ [cytosol] | several | - | WP_081805021.1 | -
BZALCt2pp: Benzyl alcohol transport in via proton symport (periplasm) | H+ [periplasm] + Benzyl alcohol [periplasm] → H+ [cytosol] + Benzyl alcohol [cytosol] | several | - | - | -
BZt1pp: Benzoate transport in via proton symport (periplasm) | H+ [periplasm] + Benzoate [periplasm] → H+ [cytosol] + Benzoate [cytosol] | several | - | WP_026633057.1 | -
CA2abc1pp: Calcium transport via ABC system (periplasm) | ATP [cytosol] + Calcium [cytosol] + H2O [cytosol] → ADP [cytosol] + H+ [cytosol] + Phosphate [cytosol] + Calcium [periplasm] | several | 3.6.3.8 | - | -
CGLYabcpp: L-Cysteinylglycine (Cys-Gly) transport via ABC system (periplasm) | ATP [cytosol] + H2O [cytosol] + Cys-Gly [periplasm] → ADP [cytosol] + Cys-Gly [cytosol] + H+ [cytosol] + Phosphate [cytosol] | several | - | - | -
CO2tpp: CO2 transporter via diffusion (periplasm) | CO2 [periplasm] ⇌ CO2 [cytosol] | several | - | none (spontaneous) | -
CRNt2rpp: L-carnitine outward transport (H+ antiport) | L-Carnitine [periplasm] + H+ [periplasm] ⇌ L-Carnitine [cytosol] + H+ [cytosol] | several | - | WP_026634672.1 or WP_026636448.1 | -
CRO4abcpp: Chromate transport via ABC system (periplasm) | ATP [cytosol] + H2O [cytosol] + Chromate [periplasm] → ADP [cytosol] + H+ [cytosol] + Phosphate [cytosol] + Chromate [cytosol] | several | - | WP_026636602.1 and WP_051549025.1 and WP_081805281.1 and WP_081805282.1 | -
CTBTabcpp: Crotonobetaine transport via ABC system (periplasm) | ATP [cytosol] + H2O [cytosol] + Crotonobetaine [periplasm] → ADP [cytosol] + Crotonobetaine [cytosol] + H+ [cytosol] + Phosphate [cytosol] | several | - | - | -
CTBTt2rpp: Cronobetaine outward transport (H+ antiport) | Crotonobetaine [periplasm] + H+ [periplasm] ⇌ Crotonobetaine [cytosol] + H+ [cytosol] | several | - | WP_026634672.1 or WP_026636448.1 | -
CYStpp: L-cysteine export via facilitated transport | L-Cysteine [cytosol] → L-Cysteine [periplasm] | several | - | WP_026633336.1 | -
CYTDt2pp: Cytidine transport in via proton symport (periplasm) | Cytidine [periplasm] + H+ [periplasm] ⇌ Cytidine [cytosol] + H+ [cytosol] | several | - | WP_026633750.1 | -
DALAt2pp: D-alanine transport in via proton symport (periplasm) | D-Alanine [periplasm] + H+ [periplasm] → D-Alanine [cytosol] + H+ [cytosol] | several | - | WP_026635174.1 | -
DSERt2pp: D-serine transport in via proton symport (periplasm) | H+ [periplasm] + D-Serine [periplasm] → H+ [cytosol] + D-Serine [cytosol] | several | - | WP_026635174.1 | -
DXYLUDtpp: 1-deoxy-d-xyluose transport | H+ [periplasm] + 1-deoxy-D-xylulose [periplasm] → 1-deoxy-D-xylulose [cytosol] + H+ [cytosol] | several | - | - | -
ETOHtrpp: Ethanol reversible transport via diffusion (periplasm) | Ethanol [periplasm] ⇌ Ethanol [cytosol] | several | - | none (spontaneous) | -
FACOAL40It2pp: Fatty-acid--CoA ligase (isobutanoate transport via vectoral Co-A coupling) | ATP [cytosol] + Coenzyme A [cytosol] + H+ [periplasm] + Isobutyrate [periplasm] → AMP [cytosol] + H+ [cytosol] + Diphosphate [cytosol] + Isobutyryl-CoA [cytosol] | several | - | - | -
FE2Gabcpp: Iron (II) transport via ABC system (GTP) (periplasm) | GTP [cytosol] + H2O [cytosol] + Fe2+ [periplasm] → Fe2+ [cytosol] + GDP [cytosol] + H+ [cytosol] + Phosphate [cytosol] | several | - | WP_026636682.1 | -
FE3Gabcpp: Iron (III) transport via ABC system (GTP) (periplasm) | GTP [cytosol] + H2O [cytosol] + Fe3+ [periplasm] → Fe3+ [cytosol] + GDP [cytosol] + H+ [cytosol] + Phosphate [cytosol] | several | - | WP_026636682.1 | -
FEENTERtpp: Enterochelin transport (secretion) | Enterochelin [cytosol] + H+ [periplasm] → H+ [cytosol] + Enterochelin [periplasm] | several | - | WP_026633911.1 | -
FUCtpp: L-fucose transport via proton symport (periplasm) | L-Fucose [periplasm] + H+ [periplasm] ⇌ L-Fucose [cytosol] + H+ [cytosol] | several | - | WP_026636322.1 | -
FUMt2_2pp: Fumarate transport via proton symport (2 H) (periplasm) | Fumarate [periplasm] + 2 H+ [periplasm] → Fumarate [cytosol] + 2 H+ [cytosol] | several | - | WP_026633057.1 | -
GALabcpp: D-galactose transport via ABC system (periplasm) | ATP [cytosol] + H2O [cytosol] + D-Galactose [periplasm] → ADP [cytosol] + D-Galactose [cytosol] + H+ [cytosol] + Phosphate [cytosol] | several | 3.6.3.17 | WP_026634106.1 and WP_026634107.1 and WP_026634108.1 and WP_026634109.1 | -
GALt2pp: D-galactose transport in via proton symport (periplasm) | D-Galactose [periplasm] + H+ [periplasm] → D-Galactose [cytosol] + H+ [cytosol] | several | - | WP_035323785.1 | -
GALURt2rpp: D-galacturonate transport via proton symport, reversible (periplasm) | D-Galacturonate [periplasm] + H+ [periplasm] ⇌ D-Galacturonate [cytosol] + H+ [cytosol] | several | - | WP_035323714.1 | -
GLCNt2rpp: D-gluconate transport via proton symport, reversible (periplasm) | D-Gluconate [periplasm] + H+ [periplasm] ⇌ D-Gluconate [cytosol] + H+ [cytosol] | several | - | WP_026633954.1 | -
GLCt2pp: D-glucose transport in via proton symport (periplasm) | D-Glucose [periplasm] + H+ [periplasm] → D-Glucose [cytosol] + H+ [cytosol] | several | - | WP_035323785.1 or WP_081804979.1 | -
GLCURt2rpp: D-glucuronate transport via proton symport, reversible (periplasm) | D-Glucuronate [periplasm] + H+ [periplasm] ⇌ D-Glucuronate [cytosol] + H+ [cytosol] | several | - | WP_035323714.1 | -
GLUt2rpp: L-glutamate transport via proton symport, reversible (periplasm) | L-Glutamate [periplasm] + H+ [periplasm] ⇌ L-Glutamate [cytosol] + H+ [cytosol] | several | - | WP_026633063.1 or WP_026636203.1 | -
GLYC3Pt6pp: Glycerol-3-phosphate : phosphate antiporter (periplasm) | Phosphate [cytosol] + Glycerol 3-phosphate [periplasm] → Glycerol 3-phosphate [cytosol] + Phosphate [periplasm] | several | - | - | -
GLYCLTt2rpp: Glycolate transport via proton symport, reversible (periplasm) | Glycolate [periplasm] + H+ [periplasm] ⇌ Glycolate [cytosol] + H+ [cytosol] | several | - | WP_026633157.1 | -
GLYCtpp: Glycerol transport via channel (periplasm) | Glycerol [cytosol] ⇌ Glycerol [periplasm] | several | - | none (spontaneous) | -
GLYt2pp: Glycine transport in via proton symport (periplasm) | Glycine [periplasm] + H+ [periplasm] → Glycine [cytosol] + H+ [cytosol] | several | - | WP_026635174.1 | -
GTHRDabc2pp: Glutathione export via ABC system (cytoplasm to periplasm) | ATP [cytosol] + Reduced glutathione [cytosol] + H2O [cytosol] → ADP [cytosol] + H+ [cytosol] + Phosphate [cytosol] + Reduced glutathione [periplasm] | several | - | - | -
H2Otpp: H2O transport via diffusion (periplasm) | H2O [periplasm] ⇌ H2O [cytosol] | several | - | WP_026636447.1 (can also be spontaneous) | -
HEXt2rpp: Hexanoate transport via proton symport, reversible (periplasm) | H+ [periplasm] + Hexanoate (n-C6:0) [periplasm] ⇌ H+ [cytosol] + Hexanoate (n-C6:0) [cytosol] | several | - | WP_081805021.1 | -
HOMt2pp: L-homoserineserine efflux via proton symport | L-Homoserine [cytosol] + H+ [periplasm] → H+ [cytosol] + L-Homoserine [periplasm] | several | - | WP_026634836.1 | -
INDOLEt2pp: Indole transport via proton symport, irreversible (periplasm) | H+ [cytosol] + Indole [cytosol] → H+ [periplasm] + Indole [periplasm] | several | - | WP_026635791.1 or (WP_026635791.1 and WP_026635792.1) or (WP_026634914.1 and WP_026635791.1 and WP_026635792.1) | -
INSt2pp: Inosine transport in via proton symport (periplasm) | H+ [periplasm] + Inosine [periplasm] ⇌ H+ [cytosol] + Inosine [cytosol] | several | - | WP_026633750.1 | -
K2L4Aabcpp: KDO(2)-lipid IV A transport via ABC system (periplasm) | ATP [cytosol] + H2O [cytosol] + KDO(2)-lipid IV(A) [cytosol] → ADP [cytosol] + H+ [cytosol] + Phosphate [cytosol] + KDO(2)-lipid IV(A) [periplasm] | several | - | WP_026633221.1 or WP_081805103.1 | -
LCTSt3ipp: Lactose transport via proton aniport (periplasm) | Lactose [cytosol] + H+ [periplasm] → H+ [cytosol] + Lactose [periplasm] | several | - | WP_026635761.1 | -
LYSt3pp: L-lysine transport out via proton antiport (cytoplasm to periplasm) | L-Lysine [cytosol] + H+ [periplasm] → H+ [cytosol] + L-Lysine [periplasm] | several | - | WP_026635394.1 or WP_081805010.1 | -
MALDt2_2pp: D-Malate transport via proton symport (2 H) (periplasm) | 2 H+ [periplasm] + D-Malate [periplasm] → 2 H+ [cytosol] + D-Malate [cytosol] | several | - | WP_026633057.1 | -
MALt2_2pp: Malate transport via proton symport (2 H) (periplasm) | 2 H+ [periplasm] + L-Malate [periplasm] → 2 H+ [cytosol] + L-Malate [cytosol] | several | - | WP_026633057.1 | -
MEOHtrpp: Methanol reversible transport via diffusion (periplasm) | Methanol [periplasm] ⇌ Methanol [cytosol] | several | - | none (spontaneous) | -
OAAt2_2pp: Oxaloacetate transport via proton symport 2 H  periplasm | 2 H+ [periplasm] + Oxaloacetate [periplasm] → 2 H+ [cytosol] + Oxaloacetate [cytosol] | several | - | WP_026633057.1 or WP_026634836.1 | -
OROTt2_2pp: Orotate transport via proton symport (2 H) (periplasm) | 2 H+ [periplasm] + Orotate [periplasm] → 2 H+ [cytosol] + Orotate [cytosol] | several | - | WP_026633057.1 | -
PA120abcpp: Phosphatidate transport via ABC system (n-C12:0, periplasm) | ATP [cytosol] + H2O [cytosol] + 1,2-didodecanoyl-sn-glycerol 3-phosphate [cytosol] → ADP [cytosol] + H+ [cytosol] + Phosphate [cytosol] + 1,2-didodecanoyl-sn-glycerol 3-phosphate [periplasm] | several | - | WP_026633221.1 or WP_081805103.1 | -
PA140abcpp: Phosphatidate transport via ABC system (n-C14:0, periplasm) | ATP [cytosol] + H2O [cytosol] + 1,2-ditetradecanoyl-sn-glycerol 3-phosphate [cytosol] → ADP [cytosol] + H+ [cytosol] + Phosphate [cytosol] + 1,2-ditetradecanoyl-sn-glycerol 3-phosphate [periplasm] | several | - | WP_026633221.1 or WP_081805103.1 | -
PA141abcpp: Phosphatidate transport via ABC system (n-C14:1, periplasm) | ATP [cytosol] + H2O [cytosol] + 1,2-ditetradec-7-enoyl-sn-glycerol 3-phosphate [cytosol] → ADP [cytosol] + H+ [cytosol] + Phosphate [cytosol] + 1,2-ditetradec-7-enoyl-sn-glycerol 3-phosphate [periplasm] | several | - | WP_026633221.1 or WP_081805103.1 | -
PA160abcpp: Phosphatidate transport via ABC system (n-C16:0, periplasm) | ATP [cytosol] + H2O [cytosol] + 1,2-dihexadecanoyl-sn-glycerol 3-phosphate [cytosol] → ADP [cytosol] + H+ [cytosol] + Phosphate [cytosol] + 1,2-dihexadecanoyl-sn-glycerol 3-phosphate [periplasm] | several | - | WP_026633221.1 or WP_081805103.1 | -
PA161abcpp: Phosphatidate transport via ABC system (n-C16:1, periplasm) | ATP [cytosol] + H2O [cytosol] + 1,2-dihexadec-9-enoyl-sn-glycerol 3-phosphate [cytosol] → ADP [cytosol] + H+ [cytosol] + Phosphate [cytosol] + 1,2-dihexadec-9-enoyl-sn-glycerol 3-phosphate [periplasm] | several | - | WP_026633221.1 or WP_081805103.1 | -
PA180abcpp: Phosphatidate transport via ABC system (n-C18:0, periplasm) | ATP [cytosol] + H2O [cytosol] + 1,2-dioctadecanoyl-sn-glycerol 3-phosphate [cytosol] → ADP [cytosol] + H+ [cytosol] + Phosphate [cytosol] + 1,2-dioctadecanoyl-sn-glycerol 3-phosphate [periplasm] | several | - | WP_026633221.1 or WP_081805103.1 | -
PA181abcpp: Phosphatidate transport via ABC system (n-C18:1, periplasm) | ATP [cytosol] + H2O [cytosol] + 1,2-dioctadec-11-enoyl-sn-glycerol 3-phosphate [cytosol] → ADP [cytosol] + H+ [cytosol] + Phosphate [cytosol] + 1,2-dioctadec-11-enoyl-sn-glycerol 3-phosphate [periplasm] | several | - | WP_026633221.1 or WP_081805103.1 | -
PE120abcpp: Phosphatidylethanolamine transport via ABC system (n-C12:0, periplasm) | ATP [cytosol] + H2O [cytosol] + Phosphatidylethanolamine (didodecanoyl, n-C12:0) [cytosol] → ADP [cytosol] + H+ [cytosol] + Phosphate [cytosol] + Phosphatidylethanolamine (didodecanoyl, n-C12:0) [periplasm] | several | - | WP_026633221.1 or WP_051548789.1 or WP_081805103.1 | -
PE140abcpp: Phosphatidylethanolamine transport via ABC system (n-C14:0, periplasm) | ATP [cytosol] + H2O [cytosol] + Phosphatidylethanolamine (ditetradecanoyl, n-C14:0) [cytosol] → ADP [cytosol] + H+ [cytosol] + Phosphate [cytosol] + Phosphatidylethanolamine (ditetradecanoyl, n-C14:0) [periplasm] | several | - | WP_026633221.1 or WP_081805103.1 | -
PE141abcpp: Phosphatidylethanolamine transport via ABC system (n-C14:1, periplasm) | ATP [cytosol] + H2O [cytosol] + Phosphatidylethanolamine (ditetradec-7-enoyl, n-C14:1) [cytosol] → ADP [cytosol] + H+ [cytosol] + Phosphate [cytosol] + Phosphatidylethanolamine (ditetradec-7-enoyl, n-C14:1) [periplasm] | several | - | WP_026633221.1 or WP_081805103.1 | -
PE160abcpp: Phosphatidylethanolamine transport via ABC system (n-C16:0, periplasm) | ATP [cytosol] + H2O [cytosol] + Phosphatidylethanolamine (dihexadecanoyl, n-C16:0) [cytosol] → ADP [cytosol] + H+ [cytosol] + Phosphate [cytosol] + Phosphatidylethanolamine (dihexadecanoyl, n-C16:0) [periplasm] | several | - | WP_026633221.1 or WP_051548789.1 or WP_081805103.1 | -
PE161abcpp: Phosphatidylethanolamine transport via ABC system (n-C16:1, periplasm) | ATP [cytosol] + H2O [cytosol] + Phosphatidylethanolamine (dihexadec-9enoyl, n-C16:1) [cytosol] → ADP [cytosol] + H+ [cytosol] + Phosphate [cytosol] + Phosphatidylethanolamine (dihexadec-9enoyl, n-C16:1) [periplasm] | several | - | WP_026633221.1 or WP_051548789.1 or WP_081805103.1 | -
PE180abcpp: Phosphatidylethanolamine transport via ABC system (n-C18:0, periplasm) | ATP [cytosol] + H2O [cytosol] + Phosphatidylethanolamine (dioctadecanoyl, n-C18:0) [cytosol] → ADP [cytosol] + H+ [cytosol] + Phosphate [cytosol] + Phosphatidylethanolamine (dioctadecanoyl, n-C18:0) [periplasm] | several | - | WP_026633221.1 or WP_051548789.1 or WP_081805103.1 | -
PE181abcpp: Phosphatidylethanolamine transport via ABC system (n-C18:1, periplasm) | ATP [cytosol] + H2O [cytosol] + Phosphatidylethanolamine (dioctadec-11-enoyl, n-C18:1) [cytosol] → ADP [cytosol] + H+ [cytosol] + Phosphate [cytosol] + Phosphatidylethanolamine (dioctadec-11-enoyl, n-C18:1) [periplasm] | several | - | WP_026633221.1 or WP_051548789.1 or WP_081805103.1 | -
PG120abcpp: Phosphatidylglycerol transport via ABC system (n-C12:0, periplasm) | ATP [cytosol] + H2O [cytosol] + Phosphatidylglycerol (didodecanoyl, n-C12:0) [cytosol] → ADP [cytosol] + H+ [cytosol] + Phosphate [cytosol] + Phosphatidylglycerol (didodecanoyl, n-C12:0) [periplasm] | several | - | WP_026633221.1 or WP_081805103.1 | -
PG140abcpp: Phosphatidylglycerol transport via ABC system (n-C14:0, periplasm) | ATP [cytosol] + H2O [cytosol] + Phosphatidylglycerol (ditetradecanoyl, n-C14:0) [cytosol] → ADP [cytosol] + H+ [cytosol] + Phosphate [cytosol] + Phosphatidylglycerol (ditetradecanoyl, n-C14:0) [periplasm] | several | - | WP_026633221.1 or WP_081805103.1 | -
PG141abcpp: Phosphatidylglycerol transport via ABC system (n-C14:1, periplasm) | ATP [cytosol] + H2O [cytosol] + Phosphatidylglycerol (ditetradec-7-enoyl, n-C14:1) [cytosol] → ADP [cytosol] + H+ [cytosol] + Phosphate [cytosol] + Phosphatidylglycerol (ditetradec-7-enoyl, n-C14:1) [periplasm] | several | - | WP_026633221.1 or WP_081805103.1 | -
PG160abcpp: Phosphatidylglycerol transport via ABC system (n-C16:0, periplasm) | ATP [cytosol] + H2O [cytosol] + Phosphatidylglycerol (dihexadecanoyl, n-C16:0) [cytosol] → ADP [cytosol] + H+ [cytosol] + Phosphate [cytosol] + Phosphatidylglycerol (dihexadecanoyl, n-C16:0) [periplasm] | several | - | WP_026633221.1 or WP_081805103.1 | -
PG161abcpp: Phosphatidylglycerol transport via ABC system (n-C16:1, periplasm) | ATP [cytosol] + H2O [cytosol] + Phosphatidylglycerol (dihexadec-9-enoyl, n-C16:1) [cytosol] → ADP [cytosol] + H+ [cytosol] + Phosphate [cytosol] + Phosphatidylglycerol (dihexadec-9-enoyl, n-C16:1) [periplasm] | several | - | WP_026633221.1 or WP_081805103.1 | -
PG180abcpp: Phosphatidylglycerol transport via ABC system (n-C18:0, periplasm) | ATP [cytosol] + H2O [cytosol] + Phosphatidylglycerol (dioctadecanoyl, n-C18:0) [cytosol] → ADP [cytosol] + H+ [cytosol] + Phosphate [cytosol] + Phosphatidylglycerol (dioctadecanoyl, n-C18:0) [periplasm] | several | - | WP_026633221.1 or WP_081805103.1 | -
PG181abcpp: Phosphatidylglycerol transport via ABC system (n-C18:1, periplasm) | ATP [cytosol] + H2O [cytosol] + Phosphatidylglycerol (dioctadec-11-enoyl, n-C18:1) [cytosol] → ADP [cytosol] + H+ [cytosol] + Phosphate [cytosol] + Phosphatidylglycerol (dioctadec-11-enoyl, n-C18:1) [periplasm] | several | - | WP_026633221.1 or WP_081805103.1 | -
PGP120abcpp: Phosphatidylglycerophosphate transport via ABC system (n-C12:0, periplasm) | ATP [cytosol] + H2O [cytosol] + Phosphatidylglycerophosphate (didodecanoyl, n-C12:0) [cytosol] → ADP [cytosol] + H+ [cytosol] + Phosphate [cytosol] + Phosphatidylglycerophosphate (didodecanoyl, n-C12:0) [periplasm] | several | - | WP_026633221.1 or WP_051548789.1 or WP_081805103.1 | -
PGP140abcpp: Phosphatidylglycerophosphate transport via ABC system (n-C14:0, periplasm) | ATP [cytosol] + H2O [cytosol] + Phosphatidylglycerophosphate (ditetradecanoyl, n-C14:0) [cytosol] → ADP [cytosol] + H+ [cytosol] + Phosphate [cytosol] + Phosphatidylglycerophosphate (ditetradecanoyl, n-C14:0) [periplasm] | several | - | WP_026633221.1 or WP_081805103.1 | -
PGP141abcpp: Phosphatidylglycerophosphate transport via ABC system (n-C14:1, periplasm) | ATP [cytosol] + H2O [cytosol] + Phosphatidylglycerophosphate (ditetradec-7-enoyl, n-C14:1) [cytosol] → ADP [cytosol] + H+ [cytosol] + Phosphate [cytosol] + Phosphatidylglycerophosphate (ditetradec-7-enoyl, n-C14:1) [periplasm] | several | - | WP_026633221.1 or WP_081805103.1 | -
PGP160abcpp: Phosphatidylglycerophosphate transport via ABC system (n-C16:0, periplasm) | ATP [cytosol] + H2O [cytosol] + Phosphatidylglycerophosphate (dihexadecanoyl, n-C16:0) [cytosol] → ADP [cytosol] + H+ [cytosol] + Phosphate [cytosol] + Phosphatidylglycerophosphate (dihexadecanoyl, n-C16:0) [periplasm] | several | - | WP_026633221.1 or WP_051548789.1 or WP_081805103.1 | -
PGP161abcpp: Phosphatidylglycerophosphate transport via ABC system (n-C16:1, periplasm) | ATP [cytosol] + H2O [cytosol] + Phosphatidylglycerophosphate (dihexadec-9-enoyl, n-C16:1) [cytosol] → ADP [cytosol] + H+ [cytosol] + Phosphate [cytosol] + Phosphatidylglycerophosphate (dihexadec-9-enoyl, n-C16:1) [periplasm] | several | - | WP_026633221.1 or WP_051548789.1 or WP_081805103.1 | -
PGP180abcpp: Phosphatidylglycerophosphate transport via ABC system (n-C18:0, periplasm) | ATP [cytosol] + H2O [cytosol] + Phosphatidylglycerophosphate (dioctadecanoyl, n-C18:0) [cytosol] → ADP [cytosol] + H+ [cytosol] + Phosphate [cytosol] + Phosphatidylglycerophosphate (dioctadecanoyl, n-C18:0) [periplasm] | several | - | WP_026633221.1 or WP_051548789.1 or WP_081805103.1 | -
PGP181abcpp: Phosphatidylglycerophosphate transport via ABC system (n-C18:1, periplasm) | ATP [cytosol] + H2O [cytosol] + Phosphatidylglycerophosphate (dioctadec-11-enoyl, n-C18:1) [cytosol] → ADP [cytosol] + H+ [cytosol] + Phosphate [cytosol] + Phosphatidylglycerophosphate (dioctadec-11-enoyl, n-C18:1) [periplasm] | several | - | WP_026633221.1 or WP_051548789.1 or WP_081805103.1 | -
PHEt2rpp: L-phenylalanine reversible transport via proton symport (periplasm) | H+ [periplasm] + L-Phenylalanine [periplasm] ⇌ H+ [cytosol] + L-Phenylalanine [cytosol] | several | - | WP_026635036.1 | -
PIt7ipp: Phosphate transport in via three Na+ symporter (periplasm) | 3 Sodium [periplasm] + Phosphate [periplasm] → 3 Sodium [cytosol] + Phosphate [cytosol] | several | - | WP_026635502.1 | -
PPA_1pp: Inorganic diphosphatase (one proton translocation) (periplasm) | H2O [cytosol] + Diphosphate [cytosol] → 2 Phosphate [cytosol] + H+ [periplasm] | several | 3.6.1.1 | WP_026634894.1 | -
PPAt2pp: H+/Propionate symporter (periplasm) | H+ [periplasm] + Propionate (n-C3:0) [periplasm] → H+ [cytosol] + Propionate (n-C3:0) [cytosol] | several | - | - | -
PROGLYabcpp: L-Prolinylglycine (Pro-Gly) transport via ABC system (periplasm) | ATP [cytosol] + H2O [cytosol] + L-Prolinylglycine [periplasm] → ADP [cytosol] + H+ [cytosol] + Phosphate [cytosol] + L-Prolinylglycine [cytosol] | several | - | - | -
PROt2rpp: L-proline reversible transport via proton symport (periplasm) | H+ [periplasm] + L-Proline [periplasm] ⇌ H+ [cytosol] + L-Proline [cytosol] | several | - | WP_026634672.1 or WP_026635174.1 or WP_026636448.1 | -
RIBabcpp: D-ribose transport via ABC system (periplasm) | ATP [cytosol] + H2O [cytosol] + D-Ribose [periplasm] → ADP [cytosol] + H+ [cytosol] + Phosphate [cytosol] + D-Ribose [cytosol] | several | 3.6.3.17 | (WP_026634106.1 and WP_026634107.1 and WP_026634108.1) or (WP_026634106.1 and WP_026634107.1 and WP_026634108.1 and WP_026634109.1) | -
SALCHS4abcpp: Salmochelin S4 transport via ABC system periplasm | ATP [cytosol] + H2O [cytosol] + Salmochelin-S4 [cytosol] → ADP [cytosol] + H+ [cytosol] + Phosphate [cytosol] + Salmochelin-S4 [periplasm] | several | - | - | -
SO3abcpp: Sulfite transport via ABC system (periplasm) | ATP [cytosol] + H2O [cytosol] + Sulfite [periplasm] → ADP [cytosol] + H+ [cytosol] + Phosphate [cytosol] + Sulfite [cytosol] | several | - | WP_026636602.1 and WP_051549025.1 and WP_081805281.1 and WP_081805282.1 | -
TARTRDtpp: D Tartrate facilitated transport periplasm | D-tartrate [periplasm] ⇌ D-tartrate [cytosol] | several | - | - | -
THMDt2pp: Thymidine transport in via proton symport (periplasm) | H+ [periplasm] + Thymidine [periplasm] ⇌ H+ [cytosol] + Thymidine [cytosol] | several | - | WP_026633750.1 | -
TYRt2rpp: L-tyrosine reversible transport via proton symport (periplasm) | H+ [periplasm] + L-Tyrosine [periplasm] ⇌ H+ [cytosol] + L-Tyrosine [cytosol] | several | - | WP_026635036.1 | -
UHBZ1t_pp: UHBZ1t LPAREN pp RPAREN | H+ [periplasm] + 4-Hydroxybenzoate [periplasm] ⇌ 4-Hydroxybenzoate [cytosol] + H+ [cytosol] | several | - | - | -
URIt2pp: Uridine transport in via proton symport (periplasm) | H+ [periplasm] + Uridine [periplasm] ⇌ H+ [cytosol] + Uridine [cytosol] | several | - | WP_026633750.1 | -
XTSNt2rpp: Xanthosine transport via proton symport (periplasm) | H+ [periplasm] + Xanthosine [periplasm] ⇌ H+ [cytosol] + Xanthosine [cytosol] | several | - | WP_026633750.1 | -
XYLabcpp: D-xylose transport via ABC system (periplasm) | ATP [cytosol] + H2O [cytosol] + D-Xylose [periplasm] → ADP [cytosol] + H+ [cytosol] + Phosphate [cytosol] + D-Xylose [cytosol] | several | - | WP_026634820.1 and WP_026634821.1 and WP_035323081.1 | -
XYLt2pp: D-xylose transport in via proton symport (periplasm) | H+ [periplasm] + D-Xylose [periplasm] → H+ [cytosol] + D-Xylose [cytosol] | several | - | WP_026634110.1 | -
ARBt2rpp: L-arabinose transport via proton symport (periplasm) | L-Arabinose [periplasm] + H+ [periplasm] ⇌ L-Arabinose [cytosol] + H+ [cytosol] | several | - | - | -
ARBt3ipp: L-arabinose transport via proton antiport (periplasm) | L-Arabinose [cytosol] + H+ [periplasm] → H+ [cytosol] + L-Arabinose [periplasm] | several | - | WP_026635761.1 | -
ARGAGMt7pp: Arginine/agmatine antiport (periplasm) | Agmatine [cytosol] + L-Arginine [periplasm] ⇌ L-Arginine [cytosol] + Agmatine [periplasm] | several | - | WP_026636188.1 | -
ARGt3pp: L-arginine transport out via proton antiport (cytoplasm to periplasm) | L-Arginine [cytosol] + H+ [periplasm] → H+ [cytosol] + L-Arginine [periplasm] | several | - | WP_081805010.1 | -
CRNDt2rpp: D-carnitine outward transport (H+ antiport) | D-Carnitine [periplasm] + H+ [periplasm] ⇌ D-Carnitine [cytosol] + H+ [cytosol] | several | - | WP_026634672.1 or WP_026636448.1 | -
CRNt8pp: L-carnitine/D-carnitine antiporter (periplasm) | D-Carnitine [cytosol] + L-Carnitine [periplasm] → L-Carnitine [cytosol] + D-Carnitine [periplasm] | several | - | - | -
DARBt2rpp: D-arabinose transport via proton symport (periplasm) | H+ [periplasm] + D Arabinose [periplasm] → H+ [cytosol] + D Arabinose [cytosol] | several | - | WP_026635619.1 | -
DARBt3ipp: D-arabinose transport via proton antiport (periplasm) | H+ [periplasm] + D Arabinose [cytosol] → H+ [cytosol] + D Arabinose [periplasm] | several | - | WP_026635761.1 or WP_026636412.1 | -
SUCCt2_2pp: Succinate transport via proton symport (2 H) (periplasm) | 2 H+ [periplasm] + Succinate [periplasm] → 2 H+ [cytosol] + Succinate [cytosol] | several | - | WP_026633057.1 | -
SUCCt3pp: Succinate transport out via proton antiport (periplasm) | Succinate [cytosol] + H+ [periplasm] → H+ [cytosol] + Succinate [periplasm] | several | - | - | -
THRt2pp: L-threonine efflux transport via proton antiport (periplasm) | L-Threonine [cytosol] + H+ [periplasm] → H+ [cytosol] + L-Threonine [periplasm] | several | - | WP_026633749.1 or WP_026634836.1 | -
THRt2rpp: L-threonine reversible transport via proton symport (periplasm) | H+ [periplasm] + L-Threonine [periplasm] ⇌ H+ [cytosol] + L-Threonine [cytosol] | several | - | - | -